# Cardiolipin Biosynthesis CL(i-13:0/14:0/i-16:0/i-19:0) (SMP0310700, PW316357)

Organism: Mus musculus
Category: Metabolite Pathway / Metabolic
Propagated by homology from PW233305

## Description
Cardiolipin (CL) is an important component of the inner mitochondrial membrane where it constitutes about 20% of the total lipid composition. It is essential for the optimal function of numerous enzymes that are involved in mitochondrial energy metabolism (Wikipedia). Cardiolipin biosynthesis occurs mainly in the mitochondria, but there also exists an alternative synthesis route for CDP-diacylglycerol that takes place in the endoplasmic reticulum. This second route may supplement this pathway. All membrane-localized enzymes are coloured dark green in the image. First, dihydroxyacetone phosphate (or glycerone phosphate) from glycolysis is used by the cytosolic enzyme glycerol-3-phosphate dehydrogenase [NAD(+)] to synthesize sn-glycerol 3-phosphate. Second, the mitochondrial outer membrane enzyme glycerol-3-phosphate acyltransferase esterifies an acyl-group to the sn-1 position of sn-glycerol 3-phosphate to form 1-acyl-sn-glycerol 3-phosphate (lysophosphatidic acid or LPA). Third, the enzyme 1-acyl-sn-glycerol-3-phosphate acyltransferase converts LPA into phosphatidic acid (PA or 1,2-diacyl-sn-glycerol 3-phosphate) by esterifying an acyl-group to the sn-2 position of the glycerol backbone. PA is then transferred to the inner mitochondrial membrane to continue cardiolipin synthesis. Fourth, magnesium-dependent phosphatidate cytidylyltransferase catalyzes the conversion of PA into CDP-diacylglycerol. Fifth, CDP-diacylglycerol--glycerol-3-phosphate 3-phosphatidyltransferase synthesizes phosphatidylglycerophosphate (PGP). Sixth, phosphatidylglycerophosphatase and protein-tyrosine phosphatase dephosphorylates PGP to form phosphatidylglycerol (PG). Last, cardiolipin synthase catalyzes the synthesis of cardiolipin by transferring a phosphatidyl group from a second CDP-diacylglycerol to PG. It requires a divalent metal cation cofactor.

## Proteins
Glycerol-3-phosphate dehydrogenase [NAD(+)], cytoplasmic (Gpd1, P13707); Glycerol-3-phosphate dehydrogenase [NAD(+)], cytoplasmic (Gpd1, Q5DTS5); 1-Acyl-sn-glycerol-3-phosphate acyltransferase epsilon (Agpat5, Q9D1E8); 1-acyl-sn-glycerol-3-phosphate acyltransferase epsilon (Agpat5, Q8CGN6); Phosphatidate cytidylyltransferase 2 (Cds2, Q99L43); Phosphatidate cytidylyltransferase 2 (Cds2, Q6NSU1); CDP-diacylglycerol--glycerol-3-phosphate 3-phosphatidyltransferase, mitochondrial (Pgs1, Q8BHF7); CDP-diacylglycerol--glycerol-3-phosphate 3-phosphatidyltransferase, mitochondrial (Pgs1, Q8R4R7); Phosphatidylglycerophosphatase and protein-tyrosine phosphatase 1 (Ptpmt1, Q66GT5); Phosphatidylglycerophosphatase and protein-tyrosine phosphatase 1 (Ptpmt1, Q9D622); Glycerol-3-phosphate acyltransferase; Cardiolipin synthase

## Genes in the diagram
Gpam, Crls1

## Metabolites
CDP-DG(i-16:0/i-19:0); Coenzyme A; Cytidine monophosphate; Cytidine triphosphate; Dihydroxyacetone phosphate; Glycerol 3-phosphate; Hydrogen Ion; Isotridecanoyl-CoA; LysoPA(i-13:0/0:0); NAD; NADH; PG(16:0/16:0); Phosphate; Pyrophosphate; Tetradecanoyl-CoA ; Water

## Reactions among these elements
1. Dihydroxyacetone phosphate + NADH => Glycerol 3-phosphate + NAD; catalysed by Glycerol-3-phosphate dehydrogenase [NAD(+)], cytoplasmic (Gpd1)
2. Isotridecanoyl-CoA + Glycerol 3-phosphate => Coenzyme A + LysoPA(i-13:0/0:0); catalysed by Glycerol-3-phosphate acyltransferase

## References
PMID 3027100, PMID 3755721, PMID 3015943, PMID 1721057, PMID 16682971, PMID 16141072